Beta-alanine metabolism in Streptococcus mutans NLML8
Subsystem of AGORA2 Streptococcus mutans NLML8, a genome-scale metabolic model of Streptococcus mutans NLML8, version 2.01. It holds 5 reactions and 9 genes.

reaction | equation | compartment | EC | gene rule | PMID
ABUTD: Aminobutyraldehyde Dehydrogenase | 4-Aminobutanal + H2O + NAD+ => 4-Aminobutanoate + 2 H+ + NADH | cytosol | 1.2.1.-, 1.2.1.19, 1.2.1.3 | WP_002300229.1 or SMU88_RS08875 | -
BACOAAL: beta-Alanyl-CoA cmmonia-lyase | beta-Alanyl-CoA <=> H+ + Ammonium + acryloyl-CoA(4-) | cytosol | - | SMU88_RS02270 or WP_002300998.1 | -
BAMHH: beta-Alanyl-N(pai)-methyl-L-histidine hydrolase | Anserine + H2O <=> 3-Methylhistidine + beta-alanine | cytosol | - | SMU88_RS04020 | -
CEBALAOR: N-(D-1-carboxyethyl)-beta-alanine:NAD+ oxidoreductase(beta-alanine-forming) | beta-Alanopine + H2O + NAD+ <=> beta-alanine + H+ + NADH + Pyruvate | cytosol | - | I6L88_RS04590 [WP_002262814.1] or SMU88_RS03510 | -
NABALAAH: N-Acetyl-beta-alanine amidohydrolase | H2O + N-Acetyl-beta-alanine <=> Acetate + beta-alanine | cytosol | - | WP_019312492.1 or SMU88_RS06900 | -

Genes: WP_002300229.1, SMU88_RS08875, SMU88_RS02270, WP_002300998.1, SMU88_RS04020, I6L88_RS04590, SMU88_RS03510, WP_019312492.1, SMU88_RS06900